A KEGG organism pathway
Organism: Kerstersia gyiorum (Prokaryotes > Bacteria > Betaproteobacteria > Kerstersia)
The steps and any description are KEGG's general ones. This genome's genes are matched to them by orthology.

[Reaction sequence 1]
Step 1: Acetyl-[acyl-carrier protein] + Malonyl-[acyl-carrier protein] => Acetoacetyl-[acp]. Acetyl-[acyl-carrier protein] + Malonyl-[acyl-carrier protein] <=> Acetoacetyl-[acp] + CO2 + Acyl-carrier protein (R04355, EC 2.3.1.179). Catalysed by 3-oxoacyl-[acyl-carrier-protein] synthase II: fabF (EHF36_13765).
Step 2: Acetoacetyl-[acp] => (3R)-3-Hydroxybutanoyl-[acyl-carrier protein]. (3R)-3-Hydroxybutanoyl-[acyl-carrier protein] + NADP+ <=> Acetoacetyl-[acp] + NADPH + H+ (R04533, EC 1.1.1.100). Catalysed by 3-oxoacyl-[acyl-carrier protein] reductase: EHF36_00110, EHF36_11385, EHF36_12740, fabG (EHF36_13775).
Step 3: (3R)-3-Hydroxybutanoyl-[acyl-carrier protein] => But-2-enoyl-[acyl-carrier protein]. (3R)-3-Hydroxybutanoyl-[acyl-carrier protein] <=> But-2-enoyl-[acyl-carrier protein] + H2O (R04428, EC 4.2.1.59). Catalysed by 3-hydroxyacyl-[acyl-carrier-protein] dehydratase: fabZ (EHF36_08620).
Step 4: But-2-enoyl-[acyl-carrier protein] => Butyryl-[acp]. Butyryl-[acp] + NAD+ <=> But-2-enoyl-[acyl-carrier protein] + NADH + H+ (R04429, EC 1.3.1.9). Catalysed by enoyl-[acyl-carrier protein] reductase I: fabI (EHF36_09920), fabI (EHF36_15475). Alternatively: Butyryl-[acp] + NADP+ <=> But-2-enoyl-[acyl-carrier protein] + NADPH + H+ (R04430, EC 1.3.1.10). Catalysed by enoyl-[acyl-carrier protein] reductase I: fabI.
Step 5: Butyryl-[acp] + Malonyl-[acyl-carrier protein] => 3-Oxohexanoyl-[acp]. Butyryl-[acp] + Malonyl-[acyl-carrier protein] <=> 3-Oxohexanoyl-[acp] + CO2 + Acyl-carrier protein (R04952, EC 2.3.1.179). Catalysed by 3-oxoacyl-[acyl-carrier-protein] synthase II: fabF.
Step 6: 3-Oxohexanoyl-[acp] => (3R)-3-Hydroxyhexanoyl-[acyl-carrier protein]. (3R)-3-Hydroxyhexanoyl-[acyl-carrier protein] + NADP+ <=> 3-Oxohexanoyl-[acp] + NADPH + H+ (R04953, EC 1.1.1.100). Catalysed by 3-oxoacyl-[acyl-carrier protein] reductase: EHF36_00110, EHF36_11385, EHF36_12740, fabG.
Step 7: (3R)-3-Hydroxyhexanoyl-[acyl-carrier protein] => trans-Hex-2-enoyl-[acp]. (3R)-3-Hydroxyhexanoyl-[acyl-carrier protein] <=> trans-Hex-2-enoyl-[acp] + H2O (R04954, EC 4.2.1.59). Catalysed by 3-hydroxyacyl-[acyl-carrier-protein] dehydratase: fabZ.
Step 8: trans-Hex-2-enoyl-[acp] => Hexanoyl-[acp]. Hexanoyl-[acp] + NAD+ <=> trans-Hex-2-enoyl-[acp] + NADH + H+ (R04955, EC 1.3.1.9). Catalysed by enoyl-[acyl-carrier protein] reductase I: fabI. Alternatively: Hexanoyl-[acp] + NADP+ <=> trans-Hex-2-enoyl-[acp] + NADPH + H+ (R04956, EC 1.3.1.10). Catalysed by enoyl-[acyl-carrier protein] reductase I: fabI.
Step 9: Hexanoyl-[acp] + Malonyl-[acyl-carrier protein] => 3-Oxooctanoyl-[acp]. Hexanoyl-[acp] + Malonyl-[acyl-carrier protein] <=> 3-Oxooctanoyl-[acp] + CO2 + Acyl-carrier protein (R04957, EC 2.3.1.179). Catalysed by 3-oxoacyl-[acyl-carrier-protein] synthase II: fabF.
Step 10: 3-Oxooctanoyl-[acp] => (3R)-3-Hydroxyoctanoyl-[acyl-carrier protein]. (3R)-3-Hydroxyoctanoyl-[acyl-carrier protein] + NADP+ <=> 3-Oxooctanoyl-[acp] + NADPH + H+ (R04536, EC 1.1.1.100). Catalysed by 3-oxoacyl-[acyl-carrier protein] reductase: EHF36_00110, EHF36_11385, EHF36_12740, fabG.
Step 11: (3R)-3-Hydroxyoctanoyl-[acyl-carrier protein] => trans-Oct-2-enoyl-[acp]. (3R)-3-Hydroxyoctanoyl-[acyl-carrier protein] <=> trans-Oct-2-enoyl-[acp] + H2O (R04537, EC 4.2.1.59). Catalysed by 3-hydroxyacyl-[acyl-carrier-protein] dehydratase: fabZ.
Step 12: trans-Oct-2-enoyl-[acp] => Octanoyl-[acp]. Octanoyl-[acp] + NAD+ <=> trans-Oct-2-enoyl-[acp] + NADH + H+ (R04958, EC 1.3.1.9). Catalysed by enoyl-[acyl-carrier protein] reductase I: fabI. Alternatively: Octanoyl-[acp] + NADP+ <=> trans-Oct-2-enoyl-[acp] + NADPH + H+ (R04959, EC 1.3.1.10). Catalysed by enoyl-[acyl-carrier protein] reductase I: fabI.
Step 13: Octanoyl-[acp] + Malonyl-[acyl-carrier protein] => 3-Oxodecanoyl-[acp]. Octanoyl-[acp] + Malonyl-[acyl-carrier protein] <=> 3-Oxodecanoyl-[acp] + CO2 + Acyl-carrier protein (R04960, EC 2.3.1.179). Catalysed by 3-oxoacyl-[acyl-carrier-protein] synthase II: fabF.
Step 14: 3-Oxodecanoyl-[acp] => (3R)-3-Hydroxydecanoyl-[acyl-carrier protein]. (3R)-3-Hydroxydecanoyl-[acyl-carrier protein] + NADP+ <=> 3-Oxodecanoyl-[acp] + NADPH (R04534, EC 1.1.1.100). Catalysed by 3-oxoacyl-[acyl-carrier protein] reductase: EHF36_00110, EHF36_11385, EHF36_12740, fabG.
Step 15: (3R)-3-Hydroxydecanoyl-[acyl-carrier protein] => trans-Dec-2-enoyl-[acp]. (3R)-3-Hydroxydecanoyl-[acyl-carrier protein] <=> trans-Dec-2-enoyl-[acp] + H2O (R04535, EC 4.2.1.59). Catalysed by 3-hydroxyacyl-[acyl-carrier-protein] dehydratase: fabZ.
Step 16: trans-Dec-2-enoyl-[acp] => Decanoyl-[acp]. Decanoyl-[acp] + NAD+ <=> trans-Dec-2-enoyl-[acp] + NADH + H+ (R04961, EC 1.3.1.9). Catalysed by enoyl-[acyl-carrier protein] reductase I: fabI. Alternatively: Decanoyl-[acp] + NADP+ <=> trans-Dec-2-enoyl-[acp] + NADPH + H+ (R04962, EC 1.3.1.10). Catalysed by enoyl-[acyl-carrier protein] reductase I: fabI.
Step 17: Decanoyl-[acp] + Malonyl-[acyl-carrier protein] => 3-Oxododecanoyl-[acp]. Decanoyl-[acp] + Malonyl-[acyl-carrier protein] <=> 3-Oxododecanoyl-[acp] + CO2 + Acyl-carrier protein (R04963, EC 2.3.1.179). Catalysed by 3-oxoacyl-[acyl-carrier-protein] synthase II: fabF.
Step 18: 3-Oxododecanoyl-[acp] => (3R)-3-Hydroxydodecanoyl-[acyl-carrier protein]. (3R)-3-Hydroxydodecanoyl-[acyl-carrier protein] + NADP+ <=> 3-Oxododecanoyl-[acp] + NADPH + H+ (R04964, EC 1.1.1.100). Catalysed by 3-oxoacyl-[acyl-carrier protein] reductase: EHF36_00110, EHF36_11385, EHF36_12740, fabG.
Step 19: (3R)-3-Hydroxydodecanoyl-[acyl-carrier protein] => trans-Dodec-2-enoyl-[acp]. (3R)-3-Hydroxydodecanoyl-[acyl-carrier protein] <=> trans-Dodec-2-enoyl-[acp] + H2O (R04965, EC 4.2.1.59). Catalysed by 3-hydroxyacyl-[acyl-carrier-protein] dehydratase: fabZ.
Step 20: trans-Dodec-2-enoyl-[acp] => Dodecanoyl-[acyl-carrier protein]. Dodecanoyl-[acyl-carrier protein] + NAD+ <=> trans-Dodec-2-enoyl-[acp] + NADH + H+ (R04724, EC 1.3.1.9). Catalysed by enoyl-[acyl-carrier protein] reductase I: fabI. Alternatively: Dodecanoyl-[acyl-carrier protein] + NADP+ <=> trans-Dodec-2-enoyl-[acp] + NADPH + H+ (R04725, EC 1.3.1.10). Catalysed by enoyl-[acyl-carrier protein] reductase I: fabI.
Step 21: Dodecanoyl-[acyl-carrier protein] + Malonyl-[acyl-carrier protein] => 3-Oxotetradecanoyl-[acp]. Dodecanoyl-[acyl-carrier protein] + Malonyl-[acyl-carrier protein] <=> 3-Oxotetradecanoyl-[acp] + CO2 + Acyl-carrier protein (R04726, EC 2.3.1.179). Catalysed by 3-oxoacyl-[acyl-carrier-protein] synthase II: fabF.
Step 22: 3-Oxotetradecanoyl-[acp] => (3R)-3-Hydroxytetradecanoyl-[acyl-carrier protein]. (3R)-3-Hydroxytetradecanoyl-[acyl-carrier protein] + NADP+ <=> 3-Oxotetradecanoyl-[acp] + NADPH + H+ (R04566, EC 1.1.1.100). Catalysed by 3-oxoacyl-[acyl-carrier protein] reductase: EHF36_00110, EHF36_11385, EHF36_12740, fabG.
Step 23: (3R)-3-Hydroxytetradecanoyl-[acyl-carrier protein] => trans-Tetradec-2-enoyl-[acp]. (3R)-3-Hydroxytetradecanoyl-[acyl-carrier protein] <=> trans-Tetradec-2-enoyl-[acp] + H2O (R04568, EC 4.2.1.59). Catalysed by 3-hydroxyacyl-[acyl-carrier-protein] dehydratase: fabZ.
Step 24: trans-Tetradec-2-enoyl-[acp] => Tetradecanoyl-[acp]. Tetradecanoyl-[acp] + NAD+ <=> trans-Tetradec-2-enoyl-[acp] + NADH + H+ (R04966, EC 1.3.1.9). Catalysed by enoyl-[acyl-carrier protein] reductase I: fabI. Alternatively: Tetradecanoyl-[acp] + NADP+ <=> trans-Tetradec-2-enoyl-[acp] + NADPH + H+ (R04967, EC 1.3.1.10). Catalysed by enoyl-[acyl-carrier protein] reductase I: fabI.
Step 25: Tetradecanoyl-[acp] + Malonyl-[acyl-carrier protein] => 3-Oxohexadecanoyl-[acp]. Tetradecanoyl-[acp] + Malonyl-[acyl-carrier protein] <=> 3-Oxohexadecanoyl-[acp] + CO2 + Acyl-carrier protein (R04968, EC 2.3.1.179). Catalysed by 3-oxoacyl-[acyl-carrier-protein] synthase II: fabF.
Step 26: 3-Oxohexadecanoyl-[acp] => (3R)-3-Hydroxypalmitoyl-[acyl-carrier protein]. (3R)-3-Hydroxypalmitoyl-[acyl-carrier protein] + NADP+ <=> 3-Oxohexadecanoyl-[acp] + NADPH + H+ (R04543, EC 1.1.1.100). Catalysed by 3-oxoacyl-[acyl-carrier protein] reductase: EHF36_00110, EHF36_11385, EHF36_12740, fabG.
Step 27: (3R)-3-Hydroxypalmitoyl-[acyl-carrier protein] => trans-Hexadec-2-enoyl-[acp]. (3R)-3-Hydroxypalmitoyl-[acyl-carrier protein] <=> trans-Hexadec-2-enoyl-[acp] + H2O (R04544, EC 4.2.1.59). Catalysed by 3-hydroxyacyl-[acyl-carrier-protein] dehydratase: fabZ.
Step 28: trans-Hexadec-2-enoyl-[acp] => Hexadecanoyl-[acp]. Hexadecanoyl-[acp] + NAD+ <=> trans-Hexadec-2-enoyl-[acp] + NADH + H+ (R04969, EC 1.3.1.9). Catalysed by enoyl-[acyl-carrier protein] reductase I: fabI. Alternatively: Hexadecanoyl-[acp] + NADP+ <=> trans-Hexadec-2-enoyl-[acp] + NADPH + H+ (R04970, EC 1.3.1.10). Catalysed by enoyl-[acyl-carrier protein] reductase I: fabI.

[Reaction sequence 2]
Step 1: Palmitoyl-CoA => trans-Hexadec-2-enoyl-CoA. Palmitoyl-CoA + FAD <=> trans-Hexadec-2-enoyl-CoA + FADH2 (R01279, EC 1.3.99.-). Catalysed by acyl-CoA dehydrogenase: EHF36_02275.
Step 2: trans-Hexadec-2-enoyl-CoA <=> (S)-3-Hydroxyhexadecanoyl-CoA. (S)-3-Hydroxyhexadecanoyl-CoA <=> trans-Hexadec-2-enoyl-CoA + H2O (R04738, EC 4.2.1.17). Catalysed by 3-hydroxyacyl-CoA dehydrogenase / enoyl-CoA hydratase / 3-hydroxybutyryl-CoA epimerase: EHF36_02285.
Step 3: (S)-3-Hydroxyhexadecanoyl-CoA <=> 3-Oxopalmitoyl-CoA. (S)-3-Hydroxyhexadecanoyl-CoA + NAD+ <=> 3-Oxopalmitoyl-CoA + NADH + H+ (R04737, EC 1.1.1.35). Catalysed by 3-hydroxyacyl-CoA dehydrogenase: EHF36_10590; 3-hydroxyacyl-CoA dehydrogenase / enoyl-CoA hydratase / 3-hydroxybutyryl-CoA epimerase: EHF36_02285; 3-hydroxyacyl-CoA dehydrogenase: EHF36_02295, EHF36_03900, EHF36_12115, EHF36_13515.
Step 4: 3-Oxopalmitoyl-CoA <=> Tetradecanoyl-CoA + Acetyl-CoA. Tetradecanoyl-CoA + Acetyl-CoA <=> CoA + 3-Oxopalmitoyl-CoA (R03991, EC 2.3.1.16). Catalysed by acetyl-CoA acyltransferase: EHF36_02300, EHF36_07015, EHF36_12110.
Step 5: Tetradecanoyl-CoA => trans-Tetradec-2-enoyl-CoA. Tetradecanoyl-CoA + FAD <=> trans-Tetradec-2-enoyl-CoA + FADH2 (R03990, EC 1.3.99.-). Catalysed by acyl-CoA dehydrogenase: EHF36_02275.
Step 6: trans-Tetradec-2-enoyl-CoA <=> (S)-3-Hydroxytetradecanoyl-CoA. (S)-3-Hydroxytetradecanoyl-CoA <=> trans-Tetradec-2-enoyl-CoA + H2O (R04740, EC 4.2.1.17). Catalysed by 3-hydroxyacyl-CoA dehydrogenase / enoyl-CoA hydratase / 3-hydroxybutyryl-CoA epimerase: EHF36_02285.
Step 7: (S)-3-Hydroxytetradecanoyl-CoA <=> 3-Oxotetradecanoyl-CoA. (S)-3-Hydroxytetradecanoyl-CoA + NAD+ <=> 3-Oxotetradecanoyl-CoA + NADH (R04739, EC 1.1.1.35). Catalysed by 3-hydroxyacyl-CoA dehydrogenase: EHF36_10590; 3-hydroxyacyl-CoA dehydrogenase / enoyl-CoA hydratase / 3-hydroxybutyryl-CoA epimerase: EHF36_02285; 3-hydroxyacyl-CoA dehydrogenase: EHF36_02295, EHF36_03900, EHF36_12115, EHF36_13515.
Step 8: 3-Oxotetradecanoyl-CoA <=> Lauroyl-CoA + Acetyl-CoA. Lauroyl-CoA + Acetyl-CoA <=> CoA + 3-Oxotetradecanoyl-CoA (R03858, EC 2.3.1.16). Catalysed by acetyl-CoA acyltransferase: EHF36_02300, EHF36_07015, EHF36_12110.
Step 9: Lauroyl-CoA => 2-trans-Dodecenoyl-CoA. Lauroyl-CoA + FAD <=> 2-trans-Dodecenoyl-CoA + FADH2 (R03857, EC 1.3.99.-). Catalysed by acyl-CoA dehydrogenase: EHF36_02275.
Step 10: 2-trans-Dodecenoyl-CoA <=> (S)-3-Hydroxydodecanoyl-CoA. (S)-3-Hydroxydodecanoyl-CoA <=> 2-trans-Dodecenoyl-CoA + H2O (R04170, EC 4.2.1.17). Catalysed by 3-hydroxyacyl-CoA dehydrogenase / enoyl-CoA hydratase / 3-hydroxybutyryl-CoA epimerase: EHF36_02285.
Step 11: (S)-3-Hydroxydodecanoyl-CoA <=> 3-Oxododecanoyl-CoA. (S)-3-Hydroxydodecanoyl-CoA + NAD+ <=> 3-Oxododecanoyl-CoA + NADH + H+ (R04741, EC 1.1.1.35). Catalysed by 3-hydroxyacyl-CoA dehydrogenase: EHF36_10590; 3-hydroxyacyl-CoA dehydrogenase / enoyl-CoA hydratase / 3-hydroxybutyryl-CoA epimerase: EHF36_02285; 3-hydroxyacyl-CoA dehydrogenase: EHF36_02295, EHF36_03900, EHF36_12115, EHF36_13515.
Step 12: 3-Oxododecanoyl-CoA <=> Decanoyl-CoA + Acetyl-CoA. Decanoyl-CoA + Acetyl-CoA <=> CoA + 3-Oxododecanoyl-CoA (R04742, EC 2.3.1.16). Catalysed by acetyl-CoA acyltransferase: EHF36_02300, EHF36_07015, EHF36_12110.
Step 13: Decanoyl-CoA => trans-Dec-2-enoyl-CoA. Decanoyl-CoA + FAD <=> trans-Dec-2-enoyl-CoA + FADH2 (R04754, EC 1.3.99.-). Catalysed by acyl-CoA dehydrogenase: EHF36_02275.
Step 14: trans-Dec-2-enoyl-CoA <=> (S)-Hydroxydecanoyl-CoA. (S)-Hydroxydecanoyl-CoA <=> trans-Dec-2-enoyl-CoA + H2O (R04744, EC 4.2.1.17). Catalysed by 3-hydroxyacyl-CoA dehydrogenase / enoyl-CoA hydratase / 3-hydroxybutyryl-CoA epimerase: EHF36_02285.
Step 15: (S)-Hydroxydecanoyl-CoA <=> 3-Oxodecanoyl-CoA. (S)-Hydroxydecanoyl-CoA + NAD+ <=> 3-Oxodecanoyl-CoA + NADH + H+ (R04743, EC 1.1.1.35). Catalysed by 3-hydroxyacyl-CoA dehydrogenase: EHF36_10590; 3-hydroxyacyl-CoA dehydrogenase: EHF36_02295, EHF36_03900, EHF36_12115, EHF36_13515.
Step 16: 3-Oxodecanoyl-CoA <=> Octanoyl-CoA + Acetyl-CoA. Octanoyl-CoA + Acetyl-CoA <=> CoA + 3-Oxodecanoyl-CoA (R03778, EC 2.3.1.16). Catalysed by acetyl-CoA acyltransferase: EHF36_02300, EHF36_07015, EHF36_12110.
Step 17: Octanoyl-CoA => trans-Oct-2-enoyl-CoA. Octanoyl-CoA + FAD <=> trans-Oct-2-enoyl-CoA + FADH2 (R03777, EC 1.3.99.-). Catalysed by acyl-CoA dehydrogenase: EHF36_02275.
Step 18: trans-Oct-2-enoyl-CoA <=> (S)-3-Hydroxyoctanoyl-CoA. (S)-3-Hydroxyoctanoyl-CoA <=> trans-Oct-2-enoyl-CoA + H2O (R04746, EC 4.2.1.17). Catalysed by 3-hydroxyacyl-CoA dehydrogenase / enoyl-CoA hydratase / 3-hydroxybutyryl-CoA epimerase: EHF36_02285.
Step 19: (S)-3-Hydroxyoctanoyl-CoA <=> 3-Oxooctanoyl-CoA. (S)-3-Hydroxyoctanoyl-CoA + NAD+ <=> 3-Oxooctanoyl-CoA + NADH + H+ (R04745, EC 1.1.1.35). Catalysed by 3-hydroxyacyl-CoA dehydrogenase: EHF36_10590; 3-hydroxyacyl-CoA dehydrogenase / enoyl-CoA hydratase / 3-hydroxybutyryl-CoA epimerase: EHF36_02285; 3-hydroxyacyl-CoA dehydrogenase: EHF36_02295, EHF36_03900, EHF36_12115, EHF36_13515.
Step 20: 3-Oxooctanoyl-CoA <=> Hexanoyl-CoA + Acetyl-CoA. Hexanoyl-CoA + Acetyl-CoA <=> CoA + 3-Oxooctanoyl-CoA (R04747, EC 2.3.1.16). Catalysed by acetyl-CoA acyltransferase: EHF36_02300, EHF36_07015, EHF36_12110.
Step 21: Hexanoyl-CoA => trans-Hex-2-enoyl-CoA. Hexanoyl-CoA + FAD <=> trans-Hex-2-enoyl-CoA + FADH2 (R04751, EC 1.3.99.-). Catalysed by acyl-CoA dehydrogenase: EHF36_02275.
Step 22: trans-Hex-2-enoyl-CoA <=> (S)-Hydroxyhexanoyl-CoA. (S)-Hydroxyhexanoyl-CoA <=> trans-Hex-2-enoyl-CoA + H2O (R04749, EC 4.2.1.17). Catalysed by 3-hydroxyacyl-CoA dehydrogenase / enoyl-CoA hydratase / 3-hydroxybutyryl-CoA epimerase: EHF36_02285.
Step 23: (S)-Hydroxyhexanoyl-CoA <=> 3-Oxohexanoyl-CoA. (S)-Hydroxyhexanoyl-CoA + NAD+ <=> 3-Oxohexanoyl-CoA + NADH + H+ (R04748, EC 1.1.1.35). Catalysed by 3-hydroxyacyl-CoA dehydrogenase: EHF36_10590; 3-hydroxyacyl-CoA dehydrogenase / enoyl-CoA hydratase / 3-hydroxybutyryl-CoA epimerase: EHF36_02285; 3-hydroxyacyl-CoA dehydrogenase: EHF36_02295, EHF36_03900, EHF36_12115, EHF36_13515.
Step 24: 3-Oxohexanoyl-CoA <=> Butanoyl-CoA + Acetyl-CoA. Acetyl-CoA + Butanoyl-CoA <=> CoA + 3-Oxohexanoyl-CoA (R01177, EC 2.3.1.16, 2.3.1.9). Catalysed by acetyl-CoA C-acetyltransferase: EHF36_02280, EHF36_03770, EHF36_07865, EHF36_09940; acetyl-CoA acyltransferase: EHF36_02300, EHF36_07015, EHF36_12110.
Step 25: Butanoyl-CoA <=> Crotonoyl-CoA. Butanoyl-CoA + FAD <=> FADH2 + Crotonoyl-CoA (R01175, EC 1.3.99.-). Catalysed by acyl-CoA dehydrogenase: EHF36_02275.
Step 26: Crotonoyl-CoA <=> (S)-3-Hydroxybutanoyl-CoA. (S)-3-Hydroxybutanoyl-CoA <=> Crotonoyl-CoA + H2O (R03026, EC 4.2.1.17). Catalysed by 3-hydroxyacyl-CoA dehydrogenase / enoyl-CoA hydratase / 3-hydroxybutyryl-CoA epimerase: EHF36_02285.
Step 27: (S)-3-Hydroxybutanoyl-CoA <=> Acetoacetyl-CoA. (S)-3-Hydroxybutanoyl-CoA + NAD+ <=> Acetoacetyl-CoA + NADH + H+ (R01975, EC 1.1.1.35). Catalysed by 3-hydroxyacyl-CoA dehydrogenase: EHF36_10590; 3-hydroxyacyl-CoA dehydrogenase / enoyl-CoA hydratase / 3-hydroxybutyryl-CoA epimerase: EHF36_02285; 3-hydroxyacyl-CoA dehydrogenase: EHF36_02295, EHF36_03900, EHF36_12115, EHF36_13515.
Step 28: Acetoacetyl-CoA <=> Acetyl-CoA. 2 Acetyl-CoA <=> CoA + Acetoacetyl-CoA (R00238, EC 2.3.1.16, 2.3.1.9). Catalysed by acetyl-CoA C-acetyltransferase: EHF36_02280, EHF36_03770, EHF36_07865, EHF36_09940; acetyl-CoA acyltransferase: EHF36_02300, EHF36_07015, EHF36_12110.

[Reaction sequence 3 (genes listed for only part of it)]
Step 1: Acetyl-CoA => Malonyl-CoA. ATP + Acetyl-CoA + HCO3- <=> ADP + Orthophosphate + Malonyl-CoA (R00742, EC 6.4.1.2). Catalysed by acetyl-CoA carboxylase, biotin carboxylase subunit: accC (EHF36_00950); acetyl-CoA carboxylase carboxyl transferase subunit alpha: EHF36_12045; acetyl-CoA carboxylase carboxyl transferase subunit beta: EHF36_13885; acetyl-CoA carboxylase biotin carboxyl carrier protein: EHF36_00945; acetyl-CoA/propionyl-CoA/long-chain acyl-CoA carboxylase, biotin carboxylase, biotin carboxyl carrier protein: EHF36_05175.
Step 2: Malonyl-CoA => Malonyl-[acyl-carrier protein]. Malonyl-CoA + Acyl-carrier protein <=> CoA + Malonyl-[acyl-carrier protein] (R01626, EC 2.3.1.39). Catalysed by [acyl-carrier-protein] S-malonyltransferase: fabD (EHF36_13780).
Step 3: From the substrate of step 1: Acetyl-CoA => Acetyl-[acyl-carrier protein]. Reaction R01624. No gene is listed for this step.
Step 4: Acetyl-[acyl-carrier protein] + Malonyl-[acyl-carrier protein] => Acetoacetyl-[acp]. Reaction R04355 (fabF), as in step 1 of reaction sequence 1.
  Alternative to steps 3-4: Acetyl-CoA + Malonyl-[acyl-carrier protein] => Acetoacetyl-[acp]. Acetyl-CoA + Malonyl-[acyl-carrier protein] <=> Acetoacetyl-[acp] + CoA + CO2 (R10707, EC 2.3.1.180). Catalysed by 3-oxoacyl-[acyl-carrier-protein] synthase III: EHF36_05140, EHF36_13785.

[Further reactions]
  Hexadecanoic acid => Palmitoyl-CoA. ATP + Hexadecanoic acid + CoA <=> AMP + Palmitoyl-CoA + Diphosphate (R01280, EC 6.2.1.3). Catalysed by long-chain-fatty-acid---CoA ligase: EHF36_02310.
  Hexadecanoyl-[acp] => 3-Oxostearoyl-[acp]. Hexadecanoyl-[acp] + Malonyl-[acyl-carrier protein] <=> 3-Oxostearoyl-[acp] + Acyl-carrier protein + CO2 (R07762, EC 2.3.1.179). Catalysed by 3-oxoacyl-[acyl-carrier-protein] synthase II: fabF.
  3-Oxostearoyl-[acp] => (3R)-3-Hydroxyoctadecanoyl-[acyl-carrier protein]. 3-Oxostearoyl-[acp] + NADPH + H+ <=> (3R)-3-Hydroxyoctadecanoyl-[acyl-carrier protein] + NADP+ (R07763, EC 1.1.1.100). Catalysed by 3-oxoacyl-[acyl-carrier protein] reductase: EHF36_00110, EHF36_11385, EHF36_12740, fabG.
  (3R)-3-Hydroxyoctadecanoyl-[acyl-carrier protein] => (2E)-Octadecenoyl-[acp]. (3R)-3-Hydroxyoctadecanoyl-[acyl-carrier protein] <=> (2E)-Octadecenoyl-[acp] + H2O (R07764, EC 2.3.1.-, 4.2.1.-). Catalysed by 3-hydroxyacyl-[acyl-carrier-protein] dehydratase: fabZ.
  (2E)-Octadecenoyl-[acp] => Octadecanoyl-[acyl-carrier protein]. (2E)-Octadecenoyl-[acp] + NADH + H+ <=> Octadecanoyl-[acyl-carrier protein] + NAD+ (R07765, EC 1.3.1.9). Catalysed by enoyl-[acyl-carrier protein] reductase I: fabI.
  Links Stearoyl-CoA and Oleoyl-CoA. Stearoyl-CoA + 2 Ferrocytochrome b5 + Oxygen + 2 H+ <=> Oleoyl-CoA + 2 Ferricytochrome b5 + 2 H2O (R02222, EC 1.14.19.1). Catalysed by stearoyl-CoA desaturase (Delta-9 desaturase): EHF36_07640.

This pathway is Fatty acid metabolism - Kerstersia gyiorum.
KEGG pathway kgy01212
Class: Pathway map

[Modules complete in this genome]
  beta-Oxidation, acyl-CoA synthesis (M00086)
  Fatty acid biosynthesis, initiation (M00082)
  Fatty acid biosynthesis, elongation (M00083)
  beta-Oxidation (M00087)
